Histidine metabolism in Dorea formicigenerans ATCC 27755
Subsystem of AGORA 1.03 Dorea formicigenerans ATCC 27755, a genome-scale metabolic model of Dorea formicigenerans ATCC 27755. It holds 12 reactions and 13 genes.

- ATP + 5-Phospho-alpha-D-ribose 1-diphosphate => Diphosphate + 1-(5-Phosphoribosyl)-ATP in the cytosol. ATP phosphoribosyltransferase (EC 2.4.2.17), encoded by 411461.4.peg.1442 or 411461.4.peg.1443 or 411461.4.peg.624.
- H2O + 1-(5-Phosphoribosyl)-ATP => H+ + Diphosphate + 1-(5-Phosphoribosyl)-AMP in the cytosol. phosphoribosyl-ATP pyrophosphatase (EC 3.6.1.31), encoded by g.1356.peg.207 and g.1356.peg.207.
- H2O + 1-(5-Phosphoribosyl)-AMP => 1-(5-Phosphoribosyl)-5-[(5-phosphoribosylamino)methylideneamino]imidazole-4-carboxamide in the cytosol. phosphoribosyl-AMP cyclohydrolase (EC 3.5.4.19), encoded by g.1356.peg.207 and g.1356.peg.207.
- 1-(5-Phosphoribosyl)-5-[(5-phosphoribosylamino)methylideneamino]imidazole-4-carboxamide <=> 5-[(5-phospho-1-deoxyribulos-1-ylamino)methylideneamino]-1-(5-phosphoribosyl)imidazole-4-carboxamide in the cytosol. 1-(5-phosphoribosyl)-5-[(5-phosphoribosylamino)methylideneamino)imidazole-4-carboxamide isomerase (EC 5.3.1.16), encoded by g.1356.peg.2786.
- L-glutamine + 5-[(5-phospho-1-deoxyribulos-1-ylamino)methylideneamino]-1-(5-phosphoribosyl)imidazole-4-carboxamide => 5-Amino-1-(5-Phospho-D-ribosyl)imidazole-4-carboxamide + D-erythro-1-(Imidazol-4-yl)glycerol 3-phosphate + L-glutamate(1-) + H+ in the cytosol. Imidazole-glycerol-3-phosphate synthase (EC 2.4.2.-, 4.1.3.-, 4.3.2.), encoded by 411461.4.peg.2306.
- D-erythro-1-(Imidazol-4-yl)glycerol 3-phosphate => H2O + 3-(Imidazol-4-yl)-2-oxopropyl phosphate in the cytosol. imidazoleglycerol-phosphate dehydratase (EC 4.2.1.19), encoded by 411461.4.peg.1440.
- 2-Oxoglutarate + L-Histidinol phosphate <=> L-glutamate(1-) + 3-(Imidazol-4-yl)-2-oxopropyl phosphate in the cytosol. Histidinol-phosphate aminotransferase (EC 2.6.1.9), encoded by 411461.4.peg.2229.
- H2O + L-Histidinol phosphate => L-Histidinol + phosphate in the cytosol. histidinol-phosphatase (EC 3.1.3.15), encoded by 411461.4.peg.1289.
- H2O + L-Histidinol + 2 NAD+ => 3 H+ + L-histidine + 2 NADH in the cytosol. histidinol dehydrogenase (EC 1.1.1.23), encoded by 411461.4.peg.1439 or 411461.4.peg.1441.
- L-Histidinol + NAD+ <=> H+ + L-Histidinal + NADH in the cytosol. L-histidinol:NAD+ oxidoreductase, encoded by g.1356.peg.638 or g.1356.peg.638.
- H2O + L-Histidinal + NAD+ => 2 H+ + L-histidine + NADH in the cytosol. L-histidinal:NAD+ oxidoreductase, encoded by g.1356.peg.638 or g.1356.peg.638.
- H2O + imidazole-4-acetaldehyde + NAD+ => 2 H+ + imidazol-4-ylacetate + NADH in the cytosol. Imidazole Acetaldeyde Dehydrogenase (EC 1.2.1.3), encoded by g.1356.peg.2897.